Phenylalanine metabolism in Fusobacterium animalis
Subsystem of 76859.52 (emmamglass/PATHGENN), a genome-scale metabolic model of Fusobacterium animalis. It holds 7 reactions and 16 genes.
The model file names no subsystems; reactions are grouped by the subsystem or pathway that their identifiers have in BiGG, VMH, KEGG or MetaCyc, so a group may be only a fragment of its pathway.
The model names genes by KEGG entries, such as brj:BKD03_05560. These are probably homologs, not this organism's own genes.

reaction | equation | compartment | EC | gene rule | PMID
rxn01037_c: N-Benzoylglycine amidohydrolase | Hippurate + H2O <-> Glycine + Benzoate | cytosol | 3.5.1.32 | brj:BKD03_05560 or ema:C1192_18065 or orb:IPMB12_05115 or bapi:BBC0122_000750 or lap:ACP90_08685 | -
rxn38254_c: Phenylalanine Transaminase | Phenylpyruvate + L-Glutamate <-> L-Phenylalanine + 2-Oxoglutarate | cytosol | 2.6.1.1, 2.6.1.5, 2.6.1.57 | fus:HMPREF0409_00575 or fus:HMPREF0409_02198 | -
rxn33688_c: Caffeoyl-CoA O-methyltransferase | Caffeoyl-CoA + S-Adenosyl-L-methionine <-> Feruloyl-CoA + S-Adenosyl-homocysteine + H+ | cytosol | 2.1.1.104 | fnu:FN0314 | -
rxn32389_c: 2-phenylacetamide amidohydrolase | 2-Phenylacetamide + H2O + H+ <-> NH3 + PACT | cytosol | 3.5.1.4 | vei:Veis_0353 or lagg:B0E33_10030 | -
rxn30045_c: Phenylacetate-Coa Ligase | PACT + ATP + CoA -> Phenylacetyl-CoA + PPi + AMP + 2 H+ | cytosol | 6.2.1.30 | dalk:DSCA_28400 or dov:DSCO28_35770 or dba:Dbac_1405 or hau:Haur_0374 | -
rxn32711_c: Acetaldehyde Dehydrogenase (Acetylating) | NAD + CoA + Acetaldehyde <-> NADH + Acetyl-CoA + H+ | cytosol | 1.2.1.10 | cno:NT01CX_0488 | -
rxn37809_c: 3-Hydroxyadipyl-Coa Dehydrogenase | (3S)-3-Hydroxyadipyl-CoA + NAD <-> 3-Oxoadipyl-CoA + NADH + H+ | cytosol | 1.1.1.157, 1.1.1.35 | fus:HMPREF0409_00745 | -